# Cardiolipin Biosynthesis CL(i-12:0/i-16:0/i-15:0/i-24:0) (SMP0052533, PW053441)

Organism: Homo sapiens
Category: Disease

## Description
Cardiolipin (CL) is an important component of the inner mitochondrial membrane where it constitutes about 20% of the total lipid composition. It is essential for the optimal function of numerous enzymes that are involved in mitochondrial energy metabolism. (Wikipedia) Cardiolipin biosynthesis occurs mainly in the mitochondria, but there also exists an alternative synthesis route for CDP-diacylglycerol that takes place in the endoplasmic reticulum. This second route may supplement this pathway. All membrane-localized enzymes are coloured dark green in the image. First, dihydroxyacetone phosphate (or glycerone phosphate) from glycolysis is used by the cytosolic enzyme glycerol-3-phosphate dehydrogenase [NAD(+)] to synthesize sn-glycerol 3-phosphate. Second, the mitochondrial outer membrane enzyme glycerol-3-phosphate acyltransferase esterifies an acyl-group to the sn-1 position of sn-glycerol 3-phosphate to form 1-acyl-sn-glycerol 3-phosphate (lysophosphatidic acid or LPA). Third, the enzyme 1-acyl-sn-glycerol-3-phosphate acyltransferase converts LPA into phosphatidic acid (PA or 1,2-diacyl-sn-glycerol 3-phosphate) by esterifying an acyl-group to the sn-2 position of the glycerol backbone. PA is then transferred to the inner mitochondrial membrane to continue cardiolipin synthesis. Fourth, magnesium-dependent phosphatidate cytidylyltransferase catalyzes the conversion of PA into CDP-diacylglycerol. Fifth, CDP-diacylglycerol--glycerol-3-phosphate 3-phosphatidyltransferase synthesizes phosphatidylglycerophosphate (PGP). Sixth, phosphatidylglycerophosphatase and protein-tyrosine phosphatase dephosphorylates PGP to form phosphatidylglycerol (PG). Last, cardiolipin synthase catalyzes the synthesis of cardiolipin by transferring a phosphatidyl group from a second CDP-diacylglycerol to PG. It requires a divalent metal cation cofactor. Newly synthesized cardiolipins undergo remodeling, a process carried out by the enzyme tafazzin. A mutated tafazzin gene disrupts this post-synthetic remodeling and causes Barth syndrome (BTHS), an X-linked human disease (PMID: 16973164). BTHS patients seem to lack acyl specificity and consequently, many potential cardiolipin species can exist (PMID: 16226238).

## Proteins
Phosphatidate cytidylyltransferase 2 (CDS2, O95674); Cardiolipin synthase (CRLS1, Q9UJA2); CDP-diacylglycerol--glycerol-3-phosphate 3-phosphatidyltransferase, mitochondrial (PGS1, Q32NB8); Glycerol-3-phosphate acyltransferase 1, mitochondrial (GPAM, Q9HCL2); Glycerol-3-phosphate dehydrogenase [NAD(+)], cytoplasmic (GPD1, P21695); Phosphatidylglycerophosphatase and protein-tyrosine phosphatase 1 (PTPMT1, Q8WUK0); 1-acyl-sn-glycerol-3-phosphate acyltransferase epsilon (AGPAT5, Q9NUQ2)

## Metabolites
CDP-DG(i-12:0/i-16:0); CDP-DG(i-15:0/i-24:0); CL(i-12:0/i-16:0/i-15:0/i-24:0); Coenzyme A; Cytidine monophosphate; Cytidine triphosphate; Dihydroxyacetone phosphate; Glycerol 3-phosphate; Hydrogen Ion; Isododecanoyl-CoA; Isohexadecanoyl-CoA; LPA(i-12:0/0:0); NAD; NADH; PA(i-12:0/i-16:0); PG(i-12:0/i-16:0); PGP(i-12:0/i-16:0); Phosphate; Pyrophosphate; Water

## Reactions
1. NADH + Dihydroxyacetone phosphate + Hydrogen Ion => NAD + Glycerol 3-phosphate; catalysed by Glycerol-3-phosphate dehydrogenase [NAD(+)], cytoplasmic (GPD1)
2. Isododecanoyl-CoA + Glycerol 3-phosphate => Coenzyme A + LPA(i-12:0/0:0); catalysed by Glycerol-3-phosphate acyltransferase 1, mitochondrial (GPAM)
3. LPA(i-12:0/0:0) + Isohexadecanoyl-CoA => Coenzyme A + PA(i-12:0/i-16:0); catalysed by 1-acyl-sn-glycerol-3-phosphate acyltransferase epsilon (AGPAT5)
4. Cytidine triphosphate + PA(i-12:0/i-16:0) => CDP-DG(i-12:0/i-16:0) + Pyrophosphate; catalysed by Phosphatidate cytidylyltransferase 2 (CDS2); EC 2.7.7.41
5. CDP-DG(i-12:0/i-16:0) + Glycerol 3-phosphate => Cytidine monophosphate + PGP(i-12:0/i-16:0); catalysed by CDP-diacylglycerol--glycerol-3-phosphate 3-phosphatidyltransferase, mitochondrial (PGS1); EC 2.7.8.5
6. Water + PGP(i-12:0/i-16:0) => PG(i-12:0/i-16:0) + Phosphate; catalysed by Phosphatidylglycerophosphatase and protein-tyrosine phosphatase 1 (PTPMT1)
7. CDP-DG(i-15:0/i-24:0) + PG(i-12:0/i-16:0) => Cytidine monophosphate + CL(i-12:0/i-16:0/i-15:0/i-24:0); catalysed by Cardiolipin synthase (CRLS1)

## Linked pathways
Glycolysis via Dihydroxyacetone phosphate

## References
PMID 16678169, PMID 21173190, PMID 22409430, PMID 18238778, PMID 16460752, PMID 24549054, PMID 7772607, PMID 14702039, PMID 17974005